iMM904 (cselig/COBRApy_tools): Pyruvate Metabolism
Organism: Saccharomyces cerevisiae S288C
18 reactions and 21 genes.

reaction | equation | compartment | EC | gene rule | PMID
ACSp: acetyl CoA synthetase | Acetate + ATP + CoA => Acetyl CoA + AMP + Diphosphate | peroxisome | 6.2.1.1 | ACS1 [YAL054C] | -
ALCD2irm: alcohol dehydrogenase reverse rxn acetaldehyde ethanol mitochondrial | Acetaldehyde + H + Nicotinamide adenine dinucleotide reduced => Ethanol + NAD+ | mitochondria | 1.1.1.1 | ADH3 [YMR083W] | -
ALDD2xm: aldehyde dehydrogenase acetylaldehyde NAD mitochondrial | Acetaldehyde + H2O + NAD+ => Acetate + 2 H + Nicotinamide adenine dinucleotide reduced | mitochondria | 1.2.1.3 | ALD4 [YOR374W] | -
ACSm: acetyl CoA synthetase | Acetate + ATP + CoA => Acetyl CoA + AMP + Diphosphate | mitochondria | 6.2.1.1 | ACS1 [YAL054C] | -
ACOAHim: acetyl CoA hydrolase mitochondrial irreversible | Acetyl CoA + H2O => Acetate + CoA + H | mitochondria | 3.1.2.1 | ACH1 [YBL015W] | -
HCITSm: homocitrate synthase | Acetyl CoA + 2 Oxoglutarate + H2O => CoA + H + 2 Hydroxybutane 1 2 4 tricarboxylate | mitochondria | 4.1.3.21 | - | -
ALDD2ym: aldehyde dehydrogenase acetylaldehyde NADP mitochondrial | Acetaldehyde + H2O + NADP+ => Acetate + 2 H + Nicotinamide adenine dinucleotide phosphate reduced | mitochondria | 1.2.1.4 | ALD5 [YER073W] or ALD4 [YOR374W] | -
D_LACDm: D lactate dehydrogenase mitochondrial | 2 Ferricytochrome c + D Lactate => 2 Ferrocytochrome c + Pyruvate | mitochondria | 1.1.2.4 | (CYC1 [YJR048W] and DLD2 [YDL178W]) or (CYC7 [YEL039C] and DLD2 [YDL178W]) | -
FALDH: formaldehyde dehydrogenase | Formaldehyde + Reduced glutathione + NAD+ <=> S Formylglutathione + H + Nicotinamide adenine dinucleotide reduced | cytosol | 1.2.1.1 | SFA1 [YDL168W] | -
HCITSn: homocitrate synthase | Acetyl CoA + 2 Oxoglutarate + H2O => CoA + H + 2 Hydroxybutane 1 2 4 tricarboxylate | nucleus | 4.1.3.21 | LYS21 [YDL131W] or LYS20 [YDL182W] | -
L_LACD2cm: L Lactate dehydrogenase cytosolicmitochondrial | L Lactate [cytosol] + 2 Ferricytochrome c [mitochondria] => Pyruvate [cytosol] + 2 Ferrocytochrome c [mitochondria] | several | 1.1.2.3 | (CYB2 [YML054C] and CYC7 [YEL039C]) or (CYB2 [YML054C] and CYC1 [YJR048W]) | -
PYRDC: pyruvate decarboxylase | H + Pyruvate => Acetaldehyde + CO2 | cytosol | 4.1.1.1 | PDC6 [YGR087C] or PDC5 [YLR134W] or PDC1 [YLR044C] | -
ALCD2ir: alcohol dehydrogenase reverse rxn acetaldehyde ethanol | Acetaldehyde + H + Nicotinamide adenine dinucleotide reduced => Ethanol + NAD+ | cytosol | 1.1.1.1 | ADH1 [YOL086C] or ADH4 [YGL256W] or ADH5 [YBR145W] | -
ALCD2if: alcohol dehydrogenase forward rxn ethanol acetaldehyde | Ethanol + NAD+ => Acetaldehyde + H + Nicotinamide adenine dinucleotide reduced | cytosol | 1.1.1.1 | ADH2 [YMR303C] | -
ALCD2x: alcohol dehydrogenase ethanol | Ethanol + NAD+ <=> Acetaldehyde + H + Nicotinamide adenine dinucleotide reduced | cytosol | 1.1.1.1 | SFA1 [YDL168W] | -
ALDD2y: aldehyde dehydrogenase acetaldehyde NADP | Acetaldehyde + H2O + NADP+ => Acetate + 2 H + Nicotinamide adenine dinucleotide phosphate reduced | cytosol | 1.2.1.4 | ALD6 [YPL061W] | -
ACS: acetyl CoA synthetase | Acetate + ATP + CoA => Acetyl CoA + AMP + Diphosphate | cytosol | 6.2.1.1 | ACS2 [YLR153C] | -
PYRDC2: pyruvate decarboxylase acetoin forming | Acetaldehyde + H + Pyruvate => R Acetoin + CO2 | cytosol | 4.1.1.1 | PDC1 [YLR044C] or PDC6 [YGR087C] or PDC5 [YLR134W] | -